Path2Models BMID000000142213: Phenylalanine, tyrosine and tryptophan biosynthesis
Organism: Natrinema pellirubrum (strain DSM 15624 / JCM 10476 / NCIMB 786)
28 reactions and 22 genes.
The model assigns no subsystems; reactions are grouped by the KEGG pathway of their KEGG reaction, so a group may be only a fragment of its pathway. Arrows are two-way because the pipeline did not curate directions.

reaction | equation | compartment | EC | gene rule | PMID
L-serine hydro-lyase [adding 1-C-(indol-3-yl)glycerol 3-phosphate; L-tryptophan and glyceraldehyde-3-phosphate-forming] | H2O + D-glyceraldehyde 3-phosphate + L-tryptophan zwitterion ⇌ L-serine + (1S,2R)-1-C-(indol-3-yl)glycerol 3-phosphate(2-) | intracellular | 4.2.1.20 | trpB [Natpe_0486] or trpB [Natpe_3295] or trpA [Natpe_3296] | -
(1S,2R)-1-C-(indol-3-yl)glycerol 3-phosphate D-glyceraldehyde-3-phosphate-lyase | indole + D-glyceraldehyde 3-phosphate ⇌ (1S,2R)-1-C-(indol-3-yl)glycerol 3-phosphate(2-) | intracellular | 4.1.2.8, 4.2.1.20 | trpA [Natpe_3296] | -
1-(2-Carboxyphenylamino)-1-deoxy-D-ribulose-5-phosphate carboxy-lyase(cyclizing) | H(+) + 1-(2-carboxylatophenylamino)-1-deoxy-D-ribulose 5-phosphate(3-) ⇌ CO(2) + H2O + (1S,2R)-1-C-(indol-3-yl)glycerol 3-phosphate(2-) | intracellular | 4.1.1.48 | trpC [Natpe_3294] | -
prephenate hydro-lyase (decarboxylating; phenylpyruvate-forming) | H(+) + prephenate ⇌ CO(2) + H2O + keto-phenylpyruvate | intracellular | 1.3.1.12, 4.2.1.51, 4.2.1.91 | pheA [Natpe_0195] | -
L-arogenate hydro-lyase (decarboxylating; L-phenylalanine-forming) | H(+) + L-arogenate(1-) ⇌ CO(2) + H2O + L-phenylalanine | intracellular | 4.2.1.51, 4.2.1.91 | pheA [Natpe_0195] | -
Prephenate:NAD+ oxidoreductase(decarboxylating) | prephenate + NAD(+) ⇌ NADH(2-) + CO(2) + 3-(4-hydroxyphenyl)pyruvate | intracellular | 1.3.1.12, 1.3.1.43, 1.3.1.52 | NATPE_RS14235 [Natpe_3018] | -
L-tyrosine:2-oxoglutarate aminotransferase | 2-oxoglutarate + L-tyrosine zwitterion ⇌ 3-(4-hydroxyphenyl)pyruvate + L-glutamate | intracellular | 2.6.1.1, 2.6.1.5, 2.6.1.57, 2.6.1.9 | NATPE_RS09840 [Natpe_2101] or NATPE_RS14385 [Natpe_3050] or hisC [Natpe_2228] | -
Prephenate:NADP+ oxidoreductase(decarboxylating) | CO(2) + 3-(4-hydroxyphenyl)pyruvate + NADPH ⇌ NADP(+) + prephenate | intracellular | 1.3.1.13, 1.3.1.43 | NATPE_RS14235 [Natpe_3018] | -
Shikimate:NADP+ 3-oxidoreductase | H(+) + NADPH + 3-Dehydroshikimate ⇌ NADP(+) + shikimate | intracellular | 1.1.1.25, 1.1.1.282 | NATPE_RS15385 [Natpe_3256] | -
ATP:shikimate 3-phosphotransferase | H(+) + 3-phosphoshikimate + ADP ⇌ ATP + shikimate | intracellular | 2.7.1.71 | NATPE_RS05685 [Natpe_1178] | -
Shikimate:pyrroloquinoline-quinone 3-oxidoreductase | 3-Dehydroshikimate + pyrroloquinoline quinol(3-) ⇌ pyrroloquinoline quinone + shikimate | intracellular | 1.1.5.8, 1.1.99.25 | NATPE_RS15385 [Natpe_3256] | -
shikimate:NAD+ 3-oxidoreductase | H(+) + NADH(2-) + 3-Dehydroshikimate ⇌ shikimate + NAD(+) | intracellular | 1.1.1.-, 1.1.1.25, 1.1.1.282 | NATPE_RS15385 [Natpe_3256] | -
R08569 | H2O + 2-amino-2,3,7-trideoxy-D-lyxo-hept-6-ulosonate + NAD(+) ⇌ H(+) + NADH(2-) + NH4(+) + (-)-3-dehydroquinate | intracellular | 1.4.1.-, 1.4.1.24 | NATPE_RS15620 [Natpe_3306] | -
3-Dehydroquinate hydro-lyase | H2O + 3-Dehydroshikimate ⇌ (-)-3-dehydroquinate | intracellular | 4.2.1.10 | NATPE_RS15635 [Natpe_3310] | -
L-phenylalanine:NAD+ oxidoreductase (deaminating) | H2O + NAD(+) + L-phenylalanine ⇌ H(+) + NADH(2-) + NH4(+) + keto-phenylpyruvate | intracellular | 1.4.1.20, 1.4.1.9 | NATPE_RS09840 [Natpe_2101] or hisC [Natpe_2228] or NATPE_RS14385 [Natpe_3050] | -
chorismate pyruvate-lyase (amino-accepting; anthranilate-forming) | H(+) + anthranilate + H2O + pyruvate ⇌ NH4(+) + chorismate(2-) | intracellular | 4.1.3.27 | trpG [Natpe_1149] or trpE [Natpe_1150] or pabB [Natpe_3258] or NATPE_RS15400 [Natpe_3259] | -
5-O-(1-Carboxyvinyl)-3-phosphoshikimate phosphate-lyase (chorismate-forming) | chorismate(2-) + phosphate ⇌ 5-O-(1-carboxylatovinyl)-3-phosphonatoshikimate | intracellular | 4.2.3.5 | aroC [Natpe_2937] | -
Phosphoenolpyruvate:3-phosphoshikimate 5-O-(1-carboxyvinyl)-transferase | 3-phosphoshikimate + phosphoenolpyruvate ⇌ 5-O-(1-carboxylatovinyl)-3-phosphonatoshikimate + phosphate | intracellular | 2.5.1.19 | aroA [Natpe_2941] | -
Chorismate pyruvate-lyase (amino-accepting) | H(+) + anthranilate + pyruvate + L-glutamate ⇌ chorismate(2-) + L-glutamine zwitterion | intracellular | 4.1.3.27 | trpG [Natpe_1149] or trpE [Natpe_1150] or pabB [Natpe_3258] or NATPE_RS15400 [Natpe_3259] | -
Chorismate pyruvatemutase | chorismate(2-) ⇌ prephenate | intracellular | 5.4.99.5 | NATPE_RS05690 [Natpe_1179] | -
L-Phenylalanine:oxygen oxidoreductase (deaminating) | H2O + dioxygen + L-phenylalanine ⇌ NH4(+) + keto-phenylpyruvate + hydrogen peroxide | intracellular | 1.4.3.2 | NATPE_RS09840 [Natpe_2101] or hisC [Natpe_2228] or NATPE_RS14385 [Natpe_3050] | -
L-Tyrosine:oxygen oxidoreductase (deaminating) | H(+) + H2O + dioxygen + L-tyrosine zwitterion ⇌ H(+) + NH4(+) + 3-(4-hydroxyphenyl)pyruvate + hydrogen peroxide | intracellular | 1.4.3.2 | NATPE_RS09840 [Natpe_2101] or hisC [Natpe_2228] or NATPE_RS14385 [Natpe_3050] | -
L-tyrosine:pyruvate aminotransferase | pyruvate + L-tyrosine zwitterion ⇌ 3-(4-hydroxyphenyl)pyruvate + L-alanine zwitterion | intracellular | 2.6.1.58 | NATPE_RS09840 [Natpe_2101] or hisC [Natpe_2228] or NATPE_RS14385 [Natpe_3050] | -
L-phenylalanine:pyruvate aminotransferase | pyruvate + L-phenylalanine ⇌ keto-phenylpyruvate + L-alanine zwitterion | intracellular | 2.6.1.58 | NATPE_RS09840 [Natpe_2101] or hisC [Natpe_2228] or NATPE_RS14385 [Natpe_3050] | -
L-Phenylalanine:2-oxoglutarate aminotransferase | 2-oxoglutarate + L-phenylalanine ⇌ keto-phenylpyruvate + L-glutamate | intracellular | 2.6.1.1, 2.6.1.24, 2.6.1.42, 2.6.1.5, 2.6.1.57, 2.6.1.58, 2.6.1.60, 2.6.1.7, 2.6.1.9 | hisC [Natpe_2228] or NATPE_RS09840 [Natpe_2101] or NATPE_RS14385 [Natpe_3050] | -
L-serine hydro-lyase (adding indole; L-tryptophan-forming) | H2O + L-tryptophan zwitterion ⇌ indole + L-serine | intracellular | 4.2.1.122, 4.2.1.20 | trpB [Natpe_0486] or trpB [Natpe_3295] or trpA [Natpe_3296] | -
N-(5-Phospho-D-ribosyl)anthranilate:pyrophosphate phosphoribosyl-transferase | anthranilate + 5-phosphoribosyl diphosphate ⇌ diphosphate(3-) + N-(5-phosphonato-beta-D-ribosyl)anthranilate | intracellular | 2.4.2.18 | trpD [Natpe_1152] or NATPE_RS16720 [Natpe_3536] | -
N-(5-Phospho-beta-D-ribosyl)anthranilate ketol-isomerase | N-(5-phosphonato-beta-D-ribosyl)anthranilate ⇌ 1-(2-carboxylatophenylamino)-1-deoxy-D-ribulose 5-phosphate(3-) | intracellular | 5.3.1.24 | NATPE_RS05550 [Natpe_1151] | -